One subsystem of FNEB6-bin-10_model_KBase_model (celawson87/reverseEcology), a genome-scale metabolic model of an organism or community that the file does not name: 10 reactions and 11 genes.
The model file names no subsystems; reactions are grouped by the subsystem or pathway that their identifiers have in BiGG, VMH, KEGG or MetaCyc, so a group may be only a fragment of its pathway.

1. phosphoenolpyruvate D arabinose 5 phosphate C 1 carboxyvinyltransferase phosphate hydrolysing 2 carboxy 2 oxoethyl forming, EC 2.5.1.55, 4.1.2.16
   H2O + Phosphoenolpyruvate + D-Arabinose5-phosphate → Phosphate + 3-Deoxy-D-manno-octulosonate8-phosphate  (cytosol_0)
   Genes: FNEB6-bin-10.genome.CDS.10301

2. D glycero beta D manno heptose 1 7 bisphosphate 7 phosphohydrolase, EC 3.1.3.82
   H2O + D-Glycero-D-manno-heptose1-7-bisphosphate → Phosphate + D-Glycero-D-manno-heptose1-phosphate  (cytosol_0)
   Genes: FNEB6-bin-10.genome.CDS.8993

3. CTP:3-deoxy-D-manno-octulosonate cytidylyltransferase, EC 2.7.7.38
   CTP + KDO → PPi + H+ + CMP-KDO  (cytosol_0)
   Genes: ((FNEB6-bin-10.genome.CDS.11284)) or ((FNEB6-bin-10.genome.CDS.9249))

4. Endotoxin Synthesis (lauroyl transferase), EC 2.3.1.-, 2.3.1.241
   kdo2-lipid iva + Dodecanoyl-ACP → Lauroyl-KDO2-lipid IV(A) + ACP  (cytosol_0)
   Genes: FNEB6-bin-10.genome.CDS.12390

5. 3 Hydroxytetradecanoly acyl carrier protein UDP N acetyl glucosamine 3 O 3 hydroxytetradecanoyltransferase, EC 2.3.1.129
   UDP-N-acetylglucosamine + H+ + HMA → UDP-3-O-(beta-hydroxymyristoyl)-N-acetylglucosamine + ACP  (cytosol_0)
   Genes: FNEB6-bin-10.genome.CDS.9257

6. UDP 3 O 3R 3 hydroxymyristoyl N acetylglucosamine amidohydrolase, EC 3.5.1.108
   H2O + UDP-3-O-(beta-hydroxymyristoyl)-N-acetylglucosamine ⇌ Acetate + UDP-3-O-(beta-hydroxymyristoyl)-D-glucosamine  (cytosol_0)
   Genes: FNEB6-bin-10.genome.CDS.8045

7. 3R 3 hydroxymyristoyl acyl carrier protein UDP 3 O 3R 3 hydroxymyristoyl alpha D glucosamine N acetyltransferase, EC 2.3.1.191
   UDP-3-O-(beta-hydroxymyristoyl)-D-glucosamine + HMA → UDP-2,3-bis(3-hydroxytetradecanoyl)glucosamine + ACP  (cytosol_0)
   Genes: FNEB6-bin-10.genome.CDS.9253

8. UDP 2 3 bis3 hydroxytetradecanoylglucosamine 2 3 bis 3 hydroxytetradecanoyl alpha D glucosaminyl 1 phosphate 2 3 bis3 hydroxytetradecanoyl glucosaminyltransferase, EC 2.4.1.182
   UDP-2,3-bis(3-hydroxytetradecanoyl)glucosamine + Lipid X ⇌ UDP + Lipid A disaccharide  (cytosol_0)
   Genes: FNEB6-bin-10.genome.CDS.9259

9. ATP 2 3 2 3 tetrakis3 hydroxytetradecanoyl D glucosaminyl beta D 1 6 glucosaminyl alpha phosphate 4 O phosphotransferase, EC 2.7.1.130
   ATP + Lipid A disaccharide ⇌ ADP + H+ + Lipid IV(A)  (cytosol_0)
   Genes: FNEB6-bin-10.genome.CDS.9646

10. ADP-D-glycero-D-manno-heptose 6-epimerase, EC 5.1.3.20
   ADP-D-glycero-D-manno-heptose ⇌ ADP-L-glycero-D-manno-heptose  (cytosol_0)
   Genes: FNEB6-bin-10.genome.CDS.11266

Subsystem: Lipopolysaccharide biosynthesis